One subsystem of Genome-scale model of Yarrowia lipolytica W29 (yhong075-sketch/iyali26_gem), a genome-scale metabolic model of Yarrowia lipolytica: 14 reactions and 20 genes.

- 2 acetyl-CoA ⇌ CoA + acetoacetyl-CoA in the cytoplasm. acetyl-CoA C-acetyltransferase (EC 2.3.1.9), encoded by YALI1_B11532g [YALI1B11532g]. Rhea 21036, 21037; KEGG R00238; MetaNetX MNXR190494.
- 2 acetyl-CoA ⇌ CoA + acetoacetyl-CoA in the mitochondria. acetyl-CoA C-acetyltransferase (EC 2.3.1.9), encoded by COBRAProtein84 [YALI1E13899g]. Rhea 21036, 21037; KEGG R00238; MetaNetX MNXR190494.
- H2O + acetyl-CoA → CoA + acetate in the mitochondria. acetyl-CoA hydrolase (EC 3.1.2.1), encoded by COBRAProtein87 [YALI1E36437g]. Rhea 20289, 20290; KEGG R00227; MetaNetX MNXR190549.
- H2O + (R)-S-lactoylglutathione → (R)-lactate + glutathione in the mitochondria. hydroxyacylglutathione hydrolase (EC 3.1.2.6), encoded by YALI1_D08946g [YALI1D08946g]. Rhea 25245, 25246; KEGG R01736; MetaNetX MNXR100353.
- 2 ferricytochrome c + (R)-lactate → 2 ferrocytochrome c + pyruvate + 2 H+_p+1 in the mitochondria. (R)-lactate:ferricytochrome-c 2-oxidoreductase (EC 1.1.2.4), encoded by YALI1_E03870g [YALI1E03870g] and COBRAProtein2 [YALI1D11769g]. KEGG R00197; MetaNetX MNXR151784.
- NAD + (S)-malate → pyruvate + NADH + CO2 in the mitochondria. malic enzyme (NADP) (EC 1.1.1.42, 1.1.1.38, 1.1.1.39, 1.1.1.40), encoded by COBRAProtein484 [YALI1E22303g]. Rhea 18253, 18254; KEGG R00216; MetaNetX MNXR101443.
- 2 ferricytochrome c + (S)-lactate → 2 ferrocytochrome c + pyruvate + 2 H+_p+1 in the mitochondria. (S)-Lactate:ferricytochrome-c 2-oxidoreductase (EC 1.1.2.3), encoded by YALI1_E25400g [YALI1E25400g]. KEGG R00196; MetaNetX MNXR151781.
- (R)-lactate [cytoplasm] + 2 ferricytochrome c [mitochondria] → 2 ferrocytochrome c [mitochondria] + pyruvate [cytoplasm] + 2 H+_p+1 [cytoplasm]. (R)-lactate:ferricytochrome-c 2-oxidoreductase (EC 1.1.2.4), encoded by (COBRAProtein2 [YALI1D11769g] and YALI1_E03870g [YALI1E03870g]) or YALI1_C08548g [YALI1C08548g]. KEGG R00197; MetaNetX MNXR151784.
- H+_p+1 + NADPH + methylglyoxal → NADP(+)_C21H28N7O17P3 + (S)-lactaldehyde in the cytoplasm. L-lactaldehyde:NADP+ 1-oxidoreductase (EC 1.2.1.49, 1.1.1.21, 1.1.1.283), encoded by YALI1_D09870g [YALI1D09870g] or YALI1_D09034g [YALI1D09034g] or YALI1_D15398g [YALI1D15398g] or YALI1_F12666g [YALI1F12666g] or YALI1_F32287g [YALI1F32287g] or YALI1_C28263g [YALI1C28263g] or YALI1_D11256g [YALI1D11256g] or YALI1_D14453g [YALI1D14453g] or YALI1_F12649g [YALI1F12649g]. Rhea 21748, 21749; KEGG R02260; MetaNetX MNXR145409.
- H2O + NAD + (S)-lactaldehyde → (S)-lactate + NADH in the cytoplasm. lactaldehyde dehydrogenase (EC 1.2.1.22, 1.2.1.21, 1.2.1.3, 1.2.1.-), no gene assigned. Rhea 14277, 14278; KEGG R01446; MetaNetX MNXR101018.
- 2 ferricytochrome c [mitochondria] + (S)-lactate [cytoplasm] → 2 ferrocytochrome c [mitochondria] + pyruvate [cytoplasm] + 2 H+_p+1 [cytoplasm]. (S)-lactate:ferricytochrome-c 2-oxidoreductase (EC 1.1.2.3, 1.1.2.4), encoded by YALI1_E03870g [YALI1E03870g] and COBRAProtein2 [YALI1D11769g]. KEGG R00196; MetaNetX MNXR151781.
- pyruvate → CO2 + acetaldehyde in the cytoplasm. pyruvate decarboxylase (EC 4.1.1.1), encoded by YALI1_D12832g [YALI1D12832g]. KEGG R00755; MetaNetX MNXR102421.
- H2O + (R)-S-lactoylglutathione → (R)-lactate + glutathione in the cytoplasm. hydroxyacylglutathione hydrolase (EC 3.1.2.6), encoded by YALI1_D08946g [YALI1D08946g]. Rhea 25245, 25246; KEGG R01736; MetaNetX MNXR100353.
- methylglyoxal + glutathione → (R)-S-lactoylglutathione in the cytoplasm. lactoylglutathione lyase (EC 4.4.1.5), encoded by COBRAProtein473 [YALI1E28631g]. Rhea 19069, 19070; KEGG R02530; MetaNetX MNXR100355.

Genes: COBRAProtein2, YALI1_E03870g, YALI1_C08548g, YALI1_B11532g, COBRAProtein84, COBRAProtein87, YALI1_D08946g, YALI1_D09870g, YALI1_D09034g, YALI1_D15398g, YALI1_F12666g, YALI1_F32287g, YALI1_C28263g, YALI1_D11256g, YALI1_D14453g, YALI1_F12649g, COBRAProtein473, COBRAProtein484, YALI1_D12832g, YALI1_E25400g

Subsystem: Pyruvate metabolism